One subsystem of AGORA2 Escherichia coli KTE225, a genome-scale metabolic model of Escherichia coli KTE225, version 2.01: 21 reactions and 36 genes.

1. aspartate kinase, irreversible
   L-aspartate + ATP -> 4-Phospho-L-aspartate + ADP  (cytosol)
   Genes: 1181771.3.1254.peg or 1181771.3.716.peg or 1181771.3.799.peg

2. aspartate-semialdehyde dehydrogenase, EC 1.2.1.11
   L-Aspartate 4-semialdehyde + NADP+ + phosphate <-> 4-Phospho-L-aspartate + H+ + NADPH  (cytosol)
   Genes: 1181771.3.151_2.peg or 1181771.3.3933_2.peg
   MetaNetX MNXR832

3. choline dehydrogenase, EC 1.1.1.-, 1.1.1.1
   Choline + NAD+ -> betaine aldehyde + H+ + NADH  (cytosol)
   Genes: A17O_RS16465 or (A17O_RS11550 or WP_001362455.1 or A17O_RS10365 or A17O_RS22425 or WP_000645191.1 or A17O_RS16375 or A17O_RS19060)
   Rhea 33054; KEGG R08557; MetaNetX MNXR96697

4. betaine-aldehyde dehydrogenase, EC 1.2.1.8
   betaine aldehyde + H2O + NAD+ -> glycine betaine + 2 H+ + NADH  (cytosol)
   Genes: A17O_RS16460
   Rhea 15308; KEGG R02565; MetaNetX MNXR96237

5. betaine-aldehyde dehydrogenase, EC 1.2.1.8
   betaine aldehyde + H2O + NADP+ -> glycine betaine + 2 H+ + NADPH  (cytosol)
   Genes: A17O_RS16460
   Rhea 30070; KEGG R02566; MetaNetX MNXR96238

6. homoserine dehydrogenase (NADH), EC 1.1.1.3
   L-homoserine + NAD+ <-> L-Aspartate 4-semialdehyde + H+ + NADH  (cytosol)
   Genes: 1181771.3.1254_1.peg or 1181771.3.716_1.peg
   MetaNetX MNXR3044

7. homoserine dehydrogenase (NADPH), EC 1.1.1.3
   L-homoserine + NADP+ <-> L-Aspartate 4-semialdehyde + H+ + NADPH  (cytosol)
   Genes: 1181771.3.1254.peg or 1181771.3.716.peg
   MetaNetX MNXR3045

8. homoserine kinase, EC 2.7.1.39
   ATP + L-homoserine -> ADP + H+ + O-phosphonato-L-homoserine(2-)  (cytosol)
   Genes: 1181771.3.1255_6.peg
   Rhea 13988; KEGG R01771; MetaNetX MNXR100737

9. Threonine Synthase, EC 4.2.3.1
   H2O + O-phosphonato-L-homoserine(2-) -> phosphate + L-threonine  (cytosol)
   Genes: 1181771.3.1256.peg
   KEGG R01466; MetaNetX MNXR104846

10. Threonine aldolase
   L-threonine -> Acetaldehyde + Glycine  (cytosol)
   Genes: 1181771.3.2226.peg

11. glycine-cleavage complex, EC 1.4.4.2
   Glycine + H+ + Lipoylprotein -> S-Aminomethyldihydrolipoylprotein + CO2  (cytosol)
   Genes: A17O_RS02565
   MetaNetX MNXR55549

12. glycine cleavage complex, EC 2.1.2.10
   S-Aminomethyldihydrolipoylprotein + 5,6,7,8-Tetrahydrofolate -> Dihydrolipolprotein + 5,10-Methylenetetrahydrofolate + Ammonium  (cytosol)
   Genes: (A17O_RS02555 and A17O_RS02560) or (A17O_RS04625 or WP_001028614.1)
   MetaNetX MNXR82977

13. glycine-cleavage complex, EC 1.8.1.4
   Dihydrolipolprotein + NAD+ -> H+ + Lipoylprotein + NADH  (cytosol)
   Genes: A17O_RS17610 or (A17O_RS02560 and A17O_RS02565) or unknown genes and A17O_RS02560)
   MetaNetX MNXR2572

14. Glycine Hydroxymethyltransferase, Reversible, EC 2.1.2.1
   L-serine + 5,6,7,8-Tetrahydrofolate <-> Glycine + H2O + 5,10-Methylenetetrahydrofolate  (cytosol)
   Genes: 1181771.3.4146.peg
   Rhea 15484; KEGG R00945; MetaNetX MNXR100142

15. glycine C-acetyltransferase, EC 2.3.1.29
   Acetyl-CoA + Glycine <-> L-2-amino-3-oxobutanoic acid + CoA  (cytosol)
   Genes: 1181771.3.389_4.peg
   MetaNetX MNXR69171

16. L-threonine dehydrogenase, EC 1.1.1.103
   NAD+ + L-threonine -> L-2-amino-3-oxobutanoic acid + H+ + NADH  (cytosol)
   Genes: 1181771.3.388.peg
   MetaNetX MNXR69968

17. L-Threonine Deaminase, EC 4.3.1.19
   L-threonine -> 2-Oxobutanoate + Ammonium  (cytosol)
   Genes: 1181771.3.4805_2.peg or 1181771.3.548_3.peg
   KEGG R00996; MetaNetX MNXR104714

18. O-carbamoyl-L-serine ammonia-lyase (decarboxylating; pyruvate-forming)
   H2O + H+ + O-Carbamoyl-L-serine <-> CO2 + 2 Ammonium + Pyruvate  (cytosol)
   Genes: WP_000624291.1 or WP_000626404.1

19. Phosphoserine Transaminase, EC 2.6.1.52
   3-phosphonatooxypyruvate(3-) + L-glutamate -> 2-Oxoglutarate + O-Phospho-L-serine  (cytosol)
   Genes: 1181771.3.2264_2.peg
   Rhea 14332; KEGG R04173; MetaNetX MNXR103225

20. Phosphoserine Phosphatase (L-Serine), EC 3.1.3.3
   H2O + O-Phospho-L-serine -> phosphate + L-serine  (cytosol)
   Genes: 1181771.3.1232_4.peg
   Rhea 21211; KEGG R00582; MetaNetX MNXR103260

21. d_Serine deaminase, EC 4.3.1.18
   D-serine -> Ammonium + Pyruvate  (cytosol)
   Genes: A17O_RS05215 or WP_000426461.1
   MetaNetX MNXR84189

Genes: 1181771.3.151_2.peg, 1181771.3.3933_2.peg, 1181771.3.1254.peg, 1181771.3.716.peg, 1181771.3.799.peg, A17O_RS16460, A17O_RS16465, A17O_RS11550, WP_001362455.1, A17O_RS10365, A17O_RS22425, WP_000645191.1, A17O_RS16375, A17O_RS19060, A17O_RS02565, A17O_RS02555, A17O_RS02560, A17O_RS04625, WP_001028614.1, A17O_RS17610, 1181771.3.4146.peg, 1181771.3.389_4.peg, 1181771.3.1254_1.peg, 1181771.3.716_1.peg, 1181771.3.1255_6.peg, WP_000624291.1, WP_000626404.1, 1181771.3.2264_2.peg, 1181771.3.1232_4.peg, A17O_RS05215, WP_000426461.1, 1181771.3.2226.peg, 1181771.3.388.peg, 1181771.3.4805_2.peg, 1181771.3.548_3.peg, 1181771.3.1256.peg

Subsystem: Glycine, serine, alanine, and threonine metabolism